Path2Models BMID000000142697: Porphyrin and chlorophyll metabolism
Organism: Xanthomonas oryzae pv. oryzicola BLS256
33 reactions and 23 genes.
The model assigns no subsystems; reactions are grouped by the KEGG pathway of their KEGG reaction, so a group may be only a fragment of its pathway. Arrows are two-way because the pipeline did not curate directions.

- H2O + heme b + Farnesyl diphosphate ⇌ diphosphate(3-) + ferroheme o in the intracellular. protoheme IX farnesyltransferase (EC 2.5.1.-), encoded by XOC_0542.
- ferroheme o ⇌ heme a in the intracellular. R07412, encoded by XOC_0541.
- ATP + L-glutamate + tRNA(Glu) ⇌ diphosphate(3-) + AMP + L-glutamyl-tRNA(Glu) in the intracellular. L-glutamate:tRNA(Glu) ligase (AMP-forming) (EC 6.1.1.17, 6.1.1.24), encoded by XOC_1606.
- H(+) + NADPH + L-glutamyl-tRNA(Glu) ⇌ (S)-4-amino-5-oxopentanoic acid zwitterion + NADP(+) + tRNA(Glu) in the intracellular. L-glutamate-semialdehyde: NADP+ oxidoreductase(L-glutamyl-tRNA(Glu)-forming) (EC 1.2.1.70), encoded by XOC_0998.
- 5-aminolevulinate ⇌ (S)-4-amino-5-oxopentanoic acid zwitterion in the intracellular. (S)-4-Amino-5-oxopentanoate 4,5-aminomutase (EC 5.4.3.8), encoded by XOC_3674.
- H2O + NADP(+) + 131-hydroxy-magnesium-protoporphyrin IX 13-monomethyl ester ⇌ H(+) + dioxygen + NADPH + magnesium-protoporphyrin IX 13-monomethyl ester in the intracellular. magnesium-protoporphyrin-IX 13-monomethyl ester,NADPH:oxygen oxidoreductase (hydroxylating) (EC 1.14.13.81), encoded by XOC_2814.
- H2O + an oxidized electron acceptor + magnesium-protoporphyrin IX 13-monomethyl ester ⇌ AH2 + 131-hydroxy-magnesium-protoporphyrin IX 13-monomethyl ester in the intracellular. R06268, encoded by XOC_2814.
- AH2 + divinyl protochlorophyllide a ⇌ an oxidized electron acceptor + 131-oxo-magnesium-protoporphyrin IX 13-monomethyl ester in the intracellular. R06270, encoded by XOC_2814.
- AH2 + 131-oxo-magnesium-protoporphyrin IX 13-monomethyl ester ⇌ an oxidized electron acceptor + 131-hydroxy-magnesium-protoporphyrin IX 13-monomethyl ester in the intracellular. R06269, encoded by XOC_2814.
- 2 H2O + NADP(+) + 131-oxo-magnesium-protoporphyrin IX 13-monomethyl ester ⇌ H(+) + dioxygen + NADPH + 131-hydroxy-magnesium-protoporphyrin IX 13-monomethyl ester in the intracellular. magnesium-protoporphyrin-IX 13-monomethyl ester,NADPH:oxygen oxidoreductase (hydroxylating) (EC 1.14.13.81), encoded by XOC_2814.
- 2 H(+) + dioxygen + coproporphyrinogen III(4-) ⇌ 2 CO(2) + 2 H2O + protoporphyrinogen(2-) in the intracellular. Coproporphyrinogen:oxygen oxidoreductase(decarboxylating) (EC 1.3.3.3), encoded by XOC_0432 or XOC_3657.
- 2 CO(2) + 2 5'-deoxyadenosine + protoporphyrinogen(2-) + 2 L-methionine zwitterion ⇌ 2 S-adenosyl-L-methionine + coproporphyrinogen III(4-) in the intracellular. coproporphyrinogen-III:S-adenosyl-L-methionine oxidoreductase(decarboxylating) (EC 1.3.99.22), encoded by XOC_3657 or XOC_0432.
- H(+) + 2 S-adenosyl-L-homocysteine + dihydrosirohydrochlorin ⇌ 2 S-adenosyl-L-methionine + uroporphyrinogen III(8-) in the intracellular. S-adenosyl-L-methionine:uroporphyrin-III C-methyltransferase (EC 2.1.1.107), encoded by XOC_0311 or XOC_3580.
- 4 H(+) + uroporphyrinogen III(8-) ⇌ 4 CO(2) + coproporphyrinogen III(4-) in the intracellular. Uroporphyrinogen-III carboxy-lyase (EC 4.1.1.37), encoded by XOC_1387.
- 4 H(+) + uroporphyrinogen I ⇌ 4 CO(2) + coproporphyrinogen I in the intracellular. Uroporphyrinogen I carboxy-lyase (EC 4.1.1.37), encoded by XOC_1387.
- H2O + uroporphyrinogen III(8-) ⇌ preuroporphyrinogen(8-) in the intracellular. Hydroxymethylbilane hydro-lyase(cyclizing) (EC 4.2.1.75), encoded by XOC_0312.
- H2O + 4 porphobilinogen(1-) ⇌ 4 NH4(+) + preuroporphyrinogen(8-) in the intracellular. porphobilinogen:(4-[2-carboxyethyl]-3-[carboxymethyl]pyrrol-2-yl)methyltransferase (hydrolysing) (EC 2.5.1.61, 4.2.1.24, 4.3.1.8), encoded by XOC_0682.
- 2 H2O + NADP(+) + divinyl protochlorophyllide a ⇌ H(+) + dioxygen + NADPH + 131-oxo-magnesium-protoporphyrin IX 13-monomethyl ester in the intracellular. magnesium-protoporphyrin-IX 13-monomethyl ester,NADPH:oxygen oxidoreductase (hydroxylating) (EC 1.14.13.81), encoded by XOC_2814.
- H(+) + GTP + adenosylcobinamide phosphate(1-) ⇌ diphosphate(3-) + adenosylcobinamide-GDP in the intracellular. R05222 (EC 2.7.7.62), encoded by XOC_3395.
- H(+) + GMP(3-) + adenosylcobalamin ⇌ adenosylcobinamide-GDP + alpha-ribazole in the intracellular. R05223 (EC 2.7.8.26), encoded by XOC_3392.
- alpha-ribazole + phosphate ⇌ alpha-ribazole 5'-phosphate(2-) + H2O in the intracellular. R04594 (EC 3.1.3.73), encoded by XOC_3393.
- H(+) + alpha-ribazole 5'-phosphate(2-) + nicotinate ⇌ 5,6-dimethylbenzimidazole + nicotinate beta-D-ribonucleotide in the intracellular. Nicotinate-nucleotide:dimethylbenzimidazole phospho-D-ribosyltransferase (EC 2.4.2.21), encoded by XOC_3394.
- 2 H(+) + heme b ⇌ Fe(2+) + Protoporphyrin in the intracellular. protoheme ferro-lyase (protoporphyrin-forming) (EC 4.99.1.1), encoded by XOC_4481.
- H(+) + 2 H(+) + siroheme ⇌ Fe(2+) + sirohydrochlorin in the intracellular. S-Adenosyl-L-methionine:uroporphyrin-III C-methyltransferase (EC 4.99.1.4), encoded by XOC_2454 or XOC_3580.
- H(+) + NADH(2-) + sirohydrochlorin ⇌ NAD(+) + dihydrosirohydrochlorin in the intracellular. S-Adenosyl-L-methionine:uroporphyrin-III C-methyltransferase (EC 1.3.1.76, 2.1.1.107), encoded by XOC_2454 or XOC_3580.
- H(+) + 2 H2O + porphobilinogen(1-) ⇌ 2 5-aminolevulinate in the intracellular. 5-aminolevulinate hydro-lyase (adding 5-aminolevulinate and cyclizing; porphobilinogen-forming) (EC 4.2.1.24), encoded by XOC_4340.
- H(+) + ATP + Cob(I)yrinate a,c diamide ⇌ adenosylcob(III)yrinate a,c-diamide + triphosphate(4-) in the intracellular. ATP:cob(I)yrinic acid-a,c-diamide Cobeta-adenosyltransferase (EC 2.5.1.17), encoded by XOC_0920 or XOC_3397.
- H(+) + cob(I)inamide + ATP ⇌ triphosphate(4-) + adenosylcobinamide in the intracellular. ATP:cobinamide Cobeta-adenosyltransferase (EC 2.5.1.17), encoded by XOC_0920 or XOC_3397.
- H(+) + ADP + adenosylcobinamide phosphate(1-) ⇌ ATP + adenosylcobinamide in the intracellular. R05221 (EC 2.7.1.156), encoded by XOC_3395.
- H(+) + GTP + adenosylcobinamide ⇌ H(+) + GDP(2-) + adenosylcobinamide phosphate(1-) in the intracellular. R06558 (EC 2.7.1.156), encoded by XOC_3395.
- H(+) + ADP + adenosylcobinamide phosphate(1-) + phosphate ⇌ (R)-1-ammoniopropan-2-yl phosphate(1-) + ATP + adenosylcobyrate in the intracellular. adenosylcobyric acid:(R)-1-aminopropan-2-yl phosphate ligase (EC 6.3.1.10), encoded by XOC_3396.
- H(+) + adenosylcobinamide + ADP + phosphate ⇌ (2R)-2-hydroxypropylammonium + ATP + adenosylcobyrate in the intracellular. adenosylcobyric acid:(R)-1-aminopropan-2-ol ligase (ADP-forming) (EC 6.3.1.10), encoded by XOC_3396.
- H2O + adenosylcobinamide ⇌ (2R)-2-hydroxypropylammonium + adenosylcobyrate in the intracellular. adenosylcobinamide amidohydrolase (EC 3.5.1.90), encoded by XOC_3396.